One subsystem of AGORA 1.03 Corynebacterium ammoniagenes DSM 20306, a genome-scale metabolic model of Corynebacterium ammoniagenes DSM 20306: 5 reactions and 7 genes.

reaction | equation | compartment | EC | gene rule | PMID
3-Hydroxyisobutyryl-Coenzyme A Hydrolase | 3-hydroxypropanoyl-CoA(4-) + H2O → 3-hydroxypropionate + CoA + H+ | cytosol | 3.1.2.4 | g.2775.peg.1377 or g.2775.peg.2269 | -
Aminobutyraldehyde Dehydrogenase | 4-Aminobutanal + H2O + NAD+ → 4-Aminobutanoate + 2 H+ + NADH | cytosol | 1.2.1.-, 1.2.1.19, 1.2.1.3 | (g.2775.peg.708 or g.2775.peg.2281) or g.2775.peg.1925 or g.2775.peg.1186 or g.2775.peg.1741 | -
4-Aminobutyraldehyde:nad[c]+ oxidoreductase | 4-Aminobutanal + H2O + NADP+ ⇌ 4-Aminobutanoate + 2 H+ + NADPH | cytosol | - | g.2775.peg.2281 or g.2775.peg.708 | -
Beta-Aminopropion Aldehyde:NAD+ Oxidoreductase | beta-Aminopropion aldehyde + H2O + NAD+ → beta-alanine + 2 H+ + NADH | cytosol | - | (g.2775.peg.708 or g.2775.peg.2281) or g.2775.peg.1741 | -
B-alanine-pyruvate aminotransferase | beta-alanine + pyruvate ⇌ L-alanine + 3-oxopropanoate | cytosol | 2.6.1.18 | unknown gene | -

Subsystem: beta-Alanine metabolism